Pantothenate and CoA biosynthesis in Bacillus thuringiensis (strain BMB171)
Subsystem of Path2Models BMID000000141257, a genome-scale metabolic model of Bacillus thuringiensis (strain BMB171). It holds 22 reactions and 53 genes.
The model assigns no subsystems; reactions are grouped by the KEGG pathway of their KEGG reaction, so a group may be only a fragment of its pathway. Arrows are two-way because the pipeline did not curate directions.

1. pyruvate:pyruvate acetaldehydetransferase (decarboxylating), EC 2.2.1.6, 4.1.3.18
   H(+) + 2 pyruvate <-> CO(2) + 2-acetyllactate  (intracellular)
   Genes: BMB171_C0761 or BMB171_C1235 or BMB171_C1236 or BMB171_C1643 or BMB171_C1644 or BMB171_P0164 or MetaCyc_GJBQ_5401_MONOMER or MetaCyc_GJBQ_873_MONOMER or MetaCyc_GJBQ_1348_MONOMER or MetaCyc_GJBQ_1349_MONOMER or MetaCyc_GJBQ_1756_MONOMER or MetaCyc_GJBQ_1757_MONOMER

2. 2,3-Dihydroxy-3-methylbutanoate:NADP+ oxidoreductase (isomerizing), EC 1.1.1.86
   H(+) + 2-acetyllactate + NADPH <-> NADP(+) + 2,3-dihydroxy-3-methylbutanoate  (intracellular)
   Genes: BMB171_C1237 or BMB171_C1645 or MetaCyc_GJBQ_1350_MONOMER or MetaCyc_GJBQ_1758_MONOMER

3. 2,3-Dihydroxy-3-methylbutanoate hydro-lyase, EC 4.2.1.9
   2,3-dihydroxy-3-methylbutanoate <-> H2O + 3-methyl-2-oxobutanoate  (intracellular)
   Genes: BMB171_C1646 or MetaCyc_GJBQ_1759_MONOMER

4. L-Valine:2-oxoglutarate aminotransferase, EC 2.6.1.42, 2.6.1.6
   3-methyl-2-oxobutanoate + L-glutamate <-> L-valine zwitterion + 2-oxoglutarate  (intracellular)
   Genes: BMB171_C1234 or BMB171_C1642 or BMB171_C3825 or MetaCyc_GJBQ_1347_MONOMER or MetaCyc_GJBQ_1755_MONOMER

5. 5,10-Methylenetetrahydrofolate:3-methyl-2-oxobutanoate hydroxymethyltransferase, EC 2.1.2.11
   (6R)-5,10-methylenetetrahydrofolate + H2O + 3-methyl-2-oxobutanoate <-> (6S)-5,6,7,8-tetrahydrofolate + 2-dehydropantoate  (intracellular)
   Genes: BMB171_C1371 or MetaCyc_GJBQ_1484_MONOMER

6. (R)-Pantoate:NADP+ 2-oxidoreductase, EC 1.1.1.169
   H(+) + NADPH + 2-dehydropantoate <-> NADP(+) + (R)-pantoate  (intracellular)
   Genes: BMB171_C1669 or BMB171_C3584 or MetaCyc_GJBQ_1782_MONOMER or MetaCyc_GJBQ_3700_MONOMER

7. (R)-Pantoate:beta-alanine ligase (AMP-forming), EC 6.3.2.1
   H(+) + diphosphate(3-) + AMP + (R)-pantothenate <-> beta-alanine zwitterion + ATP + (R)-pantoate  (intracellular)
   Genes: BMB171_C1372 or MetaCyc_GJBQ_1485_MONOMER

8. L-aspartate 1-carboxy-lyase (beta-alanine-forming), EC 4.1.1.11, 4.1.1.15
   H(+) + L-aspartate(1-) <-> CO(2) + beta-alanine zwitterion  (intracellular)
   Genes: BMB171_C1373 or MetaCyc_GJBQ_1486_MONOMER

9. Pantothenate amidohydrolase, EC 3.5.1.22
   H2O + (R)-pantothenate <-> beta-alanine zwitterion + (R)-pantoate  (intracellular)
   Genes: BMB171_C1372

10. (R)-4-phosphopantoate:beta-alanine ligase (AMP-forming), EC 6.3.2.36
   H(+) + diphosphate(3-) + AMP + (R)-4'-phosphopantothenate <-> beta-alanine zwitterion + (R)-4-phosphonatopantoate + ATP  (intracellular)
   Genes: MetaCyc_GJBQ_3650_MONOMER

11. N-[(R)-4'-Phosphopantothenoyl]-L-cysteine carboxy-lyase, EC 4.1.1.36
   H(+) + N-[(R)-4-phosphonatopantothenoyl]-L-cysteinate <-> CO(2) + D-pantetheine 4'-phosphate  (intracellular)
   Genes: BMB171_C3534 or MetaCyc_GJBQ_3650_MONOMER

12. ATP:pantothenate 4'-phosphotransferase, EC 2.7.1.33, 2.7.1.34
   H(+) + D-pantetheine 4'-phosphate + ADP <-> pantetheine + ATP  (intracellular)
   Genes: BMB171_C0061 or BMB171_C2604

13. ATP:pantetheine-4'-phosphate adenylyltransferase, EC 2.7.7.3
   H(+) + ATP + D-pantetheine 4'-phosphate <-> diphosphate(3-) + 3'-dephospho-CoA(2-)  (intracellular)
   Genes: BMB171_C3593 or MetaCyc_GJBQ_3709_MONOMER

14. ATP:dephospho-CoA 3'-phosphotransferase, EC 2.7.1.24
   H(+) + CoA + ADP <-> ATP + 3'-dephospho-CoA(2-)  (intracellular)
   Genes: BMB171_C4227 or MetaCyc_GJBQ_4346_MONOMER

15. Dephospho-CoA nucleotidohydrolase, EC 3.6.1.9
   H2O + 3'-dephospho-CoA(2-) <-> 2 H(+) + AMP + D-pantetheine 4'-phosphate  (intracellular)
   Genes: BMB171_C3593

16. [Acyl-carrier-protein] 4'-pantetheine-phosphohydrolase, EC 3.1.4.14
   H2O + holo-[acyl-carrier protein] <-> apo-[acyl-carrier protein] + D-pantetheine 4'-phosphate  (intracellular)

17. CoA:apo-[acyl-carrier-protein] pantetheinephosphotransferase, EC 2.7.8.-, 2.7.8.7
   CoA + apo-[acyl-carrier protein] <-> adenosine 3',5'-bisphosphate + holo-[acyl-carrier protein]  (intracellular)
   Genes: BMB171_C0224 or BMB171_C2080 or BMB171_C2209 or BMB171_P0174 or MetaCyc_GJBQ_5411_MONOMER or MetaCyc_GJBQ_262_MONOMER or MetaCyc_GJBQ_2193_MONOMER or MetaCyc_GJBQ_2322_MONOMER

18. (R)-4'-Phosphopantothenate:L-cysteine ligase, EC 6.3.2.5
   H(+) + diphosphate(3-) + AMP + N-[(R)-4-phosphonatopantothenoyl]-L-cysteinate <-> ATP + (R)-4'-phosphopantothenate + L-cysteine zwitterion  (intracellular)
   Genes: BMB171_C3534

19. (R)-4'-Phosphopantothenate:L-cysteine ligase, EC 6.3.2.5
   (R)-4'-phosphopantothenate + L-cysteine zwitterion + CTP(3-) <-> H(+) + diphosphate(3-) + CMP + N-[(R)-4-phosphonatopantothenoyl]-L-cysteinate  (intracellular)
   Genes: BMB171_C3534 or MetaCyc_GJBQ_3650_MONOMER

20. ATP:pantothenate 4'-phosphotransferase, EC 2.7.1.33
   H(+) + N-[(R)-4-phosphonatopantothenoyl]-L-cysteinate + ADP <-> ATP + N-[(R)-pantothenoyl]-L-cysteinate  (intracellular)
   Genes: BMB171_C0061 or BMB171_C2604

21. ATP:pantothenate 4'-phosphotransferase, EC 2.7.1.33
   H(+) + (R)-4'-phosphopantothenate + ADP <-> ATP + (R)-pantothenate  (intracellular)
   Genes: BMB171_C0061 or BMB171_C2604 or MetaCyc_GJBQ_70_MONOMER or MetaCyc_GJBQ_2719_MONOMER

22. 5,6-Dihydrouracil:NAD+ oxidoreductase, EC 1.3.1.1
   H(+) + NADH(2-) + uracil <-> 5,6-dihydrouracil + NAD(+)  (intracellular)
   Genes: MetaCyc_GJBQ_658_MONOMER or MetaCyc_GJBQ_2984_MONOMER